A KEGG organism pathway
Organism: Leptospira borgpetersenii JB197 (Prokaryotes > Bacteria > Spirochaetota > Leptospira)
Genes are placed on KEGG's reference pathway by orthology. The organism may not use every step.

Reaction sequence 1:
1) Pyruvate => (S)-2-Acetolactate. (S)-2-Acetolactate + CO2 <=> 2 Pyruvate (R00226, EC 2.2.1.6). Catalysed by acetolactate synthase I/II/III large subunit: LBJ_1076; acetolactate synthase I/III small subunit: ilvH (LBJ_1077).
2) (S)-2-Acetolactate <=> 3-Hydroxy-3-methyl-2-oxobutanoic acid (R05071, EC 1.1.1.86). Catalysed by ketol-acid reductoisomerase: ilvC (LBJ_2914).
3) 3-Hydroxy-3-methyl-2-oxobutanoic acid <=> (R)-2,3-Dihydroxy-3-methylbutanoate. (R)-2,3-Dihydroxy-3-methylbutanoate + NADP+ <=> 3-Hydroxy-3-methyl-2-oxobutanoic acid + NADPH + H+ (R04440, EC 1.1.1.86). Catalysed by ketol-acid reductoisomerase: ilvC.
Alternative to steps 2-3: (S)-2-Acetolactate => (R)-2,3-Dihydroxy-3-methylbutanoate. (R)-2,3-Dihydroxy-3-methylbutanoate + NADP+ <=> (S)-2-Acetolactate + NADPH + H+ (R04439, EC 1.1.1.86). Catalysed by ketol-acid reductoisomerase: ilvC.
4) (R)-2,3-Dihydroxy-3-methylbutanoate => 3-Methyl-2-oxobutanoic acid. (R)-2,3-Dihydroxy-3-methylbutanoate <=> 3-Methyl-2-oxobutanoic acid + H2O (R04441, EC 4.2.1.9). Catalysed by dihydroxy-acid dehydratase: ilvD (LBJ_2063).
5) 3-Methyl-2-oxobutanoic acid => L-Valine. L-Valine + 2-Oxoglutarate <=> 3-Methyl-2-oxobutanoic acid + L-Glutamate (R01214, EC 2.6.1.42). Catalysed by branched-chain amino acid aminotransferase: ilvE (LBJ_0002).
6) New starting compound: 2-Oxobutanoate => (S)-2-Aceto-2-hydroxybutanoate. Pyruvate + 2-Oxobutanoate <=> (S)-2-Aceto-2-hydroxybutanoate + CO2 (R08648, EC 2.2.1.6). Catalysed by acetolactate synthase I/II/III large subunit: LBJ_1076; acetolactate synthase I/III small subunit: ilvH.
7) (S)-2-Aceto-2-hydroxybutanoate <=> (R)-3-Hydroxy-3-methyl-2-oxopentanoate (R05069, EC 1.1.1.86). Catalysed by ketol-acid reductoisomerase: ilvC.
8) (R)-3-Hydroxy-3-methyl-2-oxopentanoate <=> (R)-2,3-Dihydroxy-3-methylpentanoate. (R)-2,3-Dihydroxy-3-methylpentanoate + NADP+ <=> (R)-3-Hydroxy-3-methyl-2-oxopentanoate + NADPH + H+ (R05068, EC 1.1.1.86). Catalysed by ketol-acid reductoisomerase: ilvC.
9) (R)-2,3-Dihydroxy-3-methylpentanoate => (S)-3-Methyl-2-oxopentanoic acid. (R)-2,3-Dihydroxy-3-methylpentanoate <=> (S)-3-Methyl-2-oxopentanoic acid + H2O (R05070, EC 4.2.1.9). Catalysed by dihydroxy-acid dehydratase: ilvD.
10) (S)-3-Methyl-2-oxopentanoic acid => L-Isoleucine. L-Isoleucine + 2-Oxoglutarate <=> (S)-3-Methyl-2-oxopentanoic acid + L-Glutamate (R02199, EC 2.6.1.42). Catalysed by branched-chain amino acid aminotransferase: ilvE.

Reaction sequence 2:
1) Pyruvate => (R)-2-Methylmalate. Acetyl-CoA + Pyruvate + H2O <=> (R)-2-Methylmalate + CoA (R07399, EC 2.3.3.21). Catalysed by (R)-citramalate synthase: leuA-3 (LBJ_1280).
2) (R)-2-Methylmalate => 2-Methylmaleate. (R)-2-Methylmalate <=> 2-Methylmaleate + H2O (R03896, EC 4.2.1.35). Catalysed by 3-isopropylmalate/(R)-2-methylmalate dehydratase large subunit: leuC (LBJ_1913); 3-isopropylmalate/(R)-2-methylmalate dehydratase small subunit: leuD (LBJ_1912).
3) 2-Methylmaleate => D-erythro-3-Methylmalate. 2-Methylmaleate + H2O <=> D-erythro-3-Methylmalate (R03898, EC 4.2.1.35). Catalysed by 3-isopropylmalate/(R)-2-methylmalate dehydratase large subunit: leuC; 3-isopropylmalate/(R)-2-methylmalate dehydratase small subunit: leuD.
4) D-erythro-3-Methylmalate => 2-Oxobutanoate. 2-Oxobutanoate + CO2 + NADH + H+ <=> D-erythro-3-Methylmalate + NAD+ (R00994, EC 1.1.1.85). Catalysed by 3-isopropylmalate dehydrogenase: leuB-1 (LBJ_1863).

Reaction sequence 3:
1) 3-Methyl-2-oxobutanoic acid + Acetyl-CoA => alpha-Isopropylmalate. alpha-Isopropylmalate + CoA <=> Acetyl-CoA + 3-Methyl-2-oxobutanoic acid + H2O (R01213, EC 2.3.3.13). Catalysed by 2-isopropylmalate synthase: leuA-2 (LBJ_1362), leuA-1 (LBJ_2321).
2) alpha-Isopropylmalate <=> (2R,3S)-3-Isopropylmalate. alpha-Isopropylmalate <=> 2-Isopropylmaleate + H2O (R03968, EC 4.2.1.33). Catalysed by 3-isopropylmalate/(R)-2-methylmalate dehydratase large subunit: leuC; 3-isopropylmalate/(R)-2-methylmalate dehydratase small subunit: leuD. Then: (2R,3S)-3-Isopropylmalate <=> 2-Isopropylmaleate + H2O (R04001, EC 4.2.1.33). Catalysed by 3-isopropylmalate/(R)-2-methylmalate dehydratase large subunit: leuC; 3-isopropylmalate/(R)-2-methylmalate dehydratase small subunit: leuD.
3) (2R,3S)-3-Isopropylmalate => 4-Methyl-2-oxopentanoate. (2R,3S)-3-Isopropylmalate + NAD+ <=> (2S)-2-Isopropyl-3-oxosuccinate + NADH + H+ (R04426, EC 1.1.1.85). Catalysed by 3-isopropylmalate dehydrogenase: leuB-1. Then: 4-Methyl-2-oxopentanoate + CO2 <=> (2S)-2-Isopropyl-3-oxosuccinate (R01652). Non-enzymatic.

Further reactions:
3-Methyl-2-oxobutanoic acid <=> L-Valine. L-Valine + Pyruvate <=> 3-Methyl-2-oxobutanoic acid + L-Alanine (R01215, EC 2.6.1.66). Catalysed by alanine-synthesizing transaminase: LBJ_2808.
L-Leucine <=> 4-Methyl-2-oxopentanoate. L-Leucine + 2-Oxoglutarate <=> 4-Methyl-2-oxopentanoate + L-Glutamate (R01090, EC 2.6.1.42). Catalysed by branched-chain amino acid aminotransferase: ilvE.

Compounds on the reference map, across all species:
Pyruvate; Acetyl-CoA; 2-Oxobutanoate; L-Leucine; 3-Methyl-2-oxobutanoic acid; L-Valine; L-Threonine; 4-Methyl-2-oxopentanoate; L-Isoleucine; (S)-3-Methyl-2-oxopentanoic acid; 2-Methylmaleate; alpha-Isopropylmalate; (R)-2-Methylmalate; 2-Isopropylmaleate; 3-Hydroxy-3-methyl-2-oxobutanoic acid; (2S)-2-Isopropyl-3-oxosuccinate; (R)-2,3-Dihydroxy-3-methylbutanoate; (2R,3S)-3-Isopropylmalate; (S)-2-Aceto-2-hydroxybutanoate; (R)-2,3-Dihydroxy-3-methylpentanoate; (S)-2-Acetolactate; D-erythro-3-Methylmalate; (R)-3-Hydroxy-3-methyl-2-oxopentanoate

This pathway is Valine, leucine and isoleucine biosynthesis - Leptospira borgpetersenii JB197.
KEGG pathway lbj00290
Class: Metabolism > Amino acid metabolism

Modules complete in this genome:
Valine/isoleucine biosynthesis, pyruvate => valine / 2-oxobutanoate => isoleucine (M00019)
Isoleucine biosynthesis, pyruvate => 2-oxobutanoate (M00535)
Leucine biosynthesis, 2-oxoisovalerate => 2-oxoisocaproate (M00432)

Related pathways:
Glycine, serine and threonine metabolism; Valine, leucine and isoleucine degradation; Pyruvate metabolism
